One subsystem of EColiCore2 (ECC2) (klamt-lab/CommModelPy), a genome-scale metabolic model of an organism or community that the file does not name: 1269 reactions (part 8 of 8).
The model file names no subsystems; reactions are grouped by the subsystem or pathway that their identifiers have in BiGG, VMH, KEGG or MetaCyc, so a group may be only a fragment of its pathway.

reaction | equation | compartment | EC | gene rule | PMID
Exchange for 1pyr5c_c_ecoli3 from single species ecoli3 to exchange compartment | 1-Pyrroline-5-carboxylate [internal_Species] -> Exchange compartment metabolite 1pyr5c [exchange] | several | - | - | - Closed in the default model.
Exchange for 4mop_c_ecoli3 from single species ecoli3 to exchange compartment | 4-Methyl-2-oxopentanoate [internal_Species] -> Exchange compartment metabolite 4mop [exchange] | several | - | - | - Closed in the default model.
Exchange for 3htdcoa_c_ecoli3 from single species ecoli3 to exchange compartment | (S)-3-Hydroxytetradecanoyl-CoA [internal_Species] -> Exchange compartment metabolite 3htdcoa [exchange] | several | - | - | - Closed in the default model.
Exchange for dcamp_c_ecoli3 from single species ecoli3 to exchange compartment | N6-(1,2-Dicarboxyethyl)-AMP [internal_Species] -> Exchange compartment metabolite dcamp [exchange] | several | - | - | - Closed in the default model.
Exchange for hdcap_c_ecoli3 from single species ecoli3 to exchange compartment | Hexadecanoyl-phosphate(n-C16:0) [internal_Species] -> Exchange compartment metabolite hdcap [exchange] | several | - | - | - Closed in the default model.
Exchange for ugmda_c_ecoli3 from single species ecoli3 to exchange compartment | UDP-N-acetylmuramoyl-L-alanyl-D-glutamyl-meso-2,6-diaminopimeloyl-D-alanyl-D-alanine [internal_Species] -> Exchange compartment metabolite ugmda [exchange] | several | - | - | - Closed in the default model.
Exchange for fum_c_ecoli3 from single species ecoli3 to exchange compartment | Fumarate [internal_Species] -> Exchange compartment metabolite fum [exchange] | several | - | - | - Closed in the default model.
Exchange for 5aop_c_ecoli3 from single species ecoli3 to exchange compartment | 5-Amino-4-oxopentanoate [internal_Species] -> Exchange compartment metabolite 5aop [exchange] | several | - | - | - Closed in the default model.
Exchange for dadp_c_ecoli3 from single species ecoli3 to exchange compartment | dADP [internal_Species] -> Exchange compartment metabolite dadp [exchange] | several | - | - | - Closed in the default model.
Exchange for gmeACP_c_ecoli3 from single species ecoli3 to exchange compartment | Glutaryl-[acyl-carrierprotein]methylester [internal_Species] -> Exchange compartment metabolite gmeACP [exchange] | several | - | - | - Closed in the default model.
Exchange for h2s_c_ecoli3 from single species ecoli3 to exchange compartment | Hydrogensulfide [internal_Species] -> Exchange compartment metabolite h2s [exchange] | several | - | - | - Closed in the default model.
Exchange for 2cpr5p_c_ecoli3 from single species ecoli3 to exchange compartment | 1-(2-Carboxyphenylamino)-1-deoxy-D-ribulose5-phosphate [internal_Species] -> Exchange compartment metabolite 2cpr5p [exchange] | several | - | - | - Closed in the default model.
Exchange for pppg9_c_ecoli3 from single species ecoli3 to exchange compartment | ProtoporphyrinogenIX [internal_Species] -> Exchange compartment metabolite pppg9 [exchange] | several | - | - | - Closed in the default model.
Exchange for 3omrsACP_c_ecoli3 from single species ecoli3 to exchange compartment | 3-Oxotetradecanoyl-[acyl-carrierprotein] [internal_Species] -> Exchange compartment metabolite 3omrsACP [exchange] | several | - | - | - Closed in the default model.
Exchange for glyc3p_c_ecoli3 from single species ecoli3 to exchange compartment | Glycerol3-phosphate [internal_Species] -> Exchange compartment metabolite glyc3p [exchange] | several | - | - | - Closed in the default model.
Exchange for cbp_c_ecoli3 from single species ecoli3 to exchange compartment | Carbamoylphosphate [internal_Species] -> Exchange compartment metabolite cbp [exchange] | several | - | - | - Closed in the default model.
Exchange for 4c2me_c_ecoli3 from single species ecoli3 to exchange compartment | 4-(cytidine5#-diphospho)-2-C-methyl-D-erythritol [internal_Species] -> Exchange compartment metabolite 4c2me [exchange] | several | - | - | - Closed in the default model.
Exchange for 26dap__LL_c_ecoli3 from single species ecoli3 to exchange compartment | LL-2,6-Diaminoheptanedioate [internal_Species] -> Exchange compartment metabolite 26dap__LL [exchange] | several | - | - | - Closed in the default model.
Exchange for forBIO_c_ecoli3 from single species ecoli3 to exchange compartment | forBIO c [internal_Species] -> Exchange compartment metabolite forBIO [exchange] | several | - | - | - Closed in the default model.
Exchange for cdpdhdec9eg_c_ecoli3 from single species ecoli3 to exchange compartment | CDP-1,2-dihexadec-9-enoylglycerol [internal_Species] -> Exchange compartment metabolite cdpdhdec9eg [exchange] | several | - | - | - Closed in the default model.
Exchange for sheme_c_ecoli3 from single species ecoli3 to exchange compartment | Siroheme [internal_Species] -> Exchange compartment metabolite sheme [exchange] | several | - | - | - Closed in the default model.
Exchange for uamr_c_ecoli3 from single species ecoli3 to exchange compartment | UDP-N-acetylmuramate [internal_Species] -> Exchange compartment metabolite uamr [exchange] | several | - | - | - Closed in the default model.
Exchange for pser__L_c_ecoli3 from single species ecoli3 to exchange compartment | O-Phospho-L-serine [internal_Species] -> Exchange compartment metabolite pser__L [exchange] | several | - | - | - Closed in the default model.
Exchange for mal__L_c_ecoli3 from single species ecoli3 to exchange compartment | L-Malate [internal_Species] -> Exchange compartment metabolite mal__L [exchange] | several | - | - | - Closed in the default model.
Exchange for 2ippm_c_ecoli3 from single species ecoli3 to exchange compartment | 2-Isopropylmaleate [internal_Species] -> Exchange compartment metabolite 2ippm [exchange] | several | - | - | - Closed in the default model.
Exchange for ala__D_p_ecoli3 from single species ecoli3 to exchange compartment | D-Alanine [internal_Species] -> Exchange compartment metabolite ala__D [exchange] | several | - | - | - Closed in the default model.
Exchange for dmpp_c_ecoli3 from single species ecoli3 to exchange compartment | Dimethylallyldiphosphate [internal_Species] -> Exchange compartment metabolite dmpp [exchange] | several | - | - | - Closed in the default model.
Exchange for fad_c_ecoli3 from single species ecoli3 to exchange compartment | Flavinadeninedinucleotideoxidized [internal_Species] -> Exchange compartment metabolite fad [exchange] | several | - | - | - Closed in the default model.
Exchange for 3c2hmp_c_ecoli3 from single species ecoli3 to exchange compartment | 3-Carboxy-2-hydroxy-4-methylpentanoate [internal_Species] -> Exchange compartment metabolite 3c2hmp [exchange] | several | - | - | - Closed in the default model.
Exchange for hdcea_c_ecoli3 from single species ecoli3 to exchange compartment | Hexadecenoate(n-C16:1) [internal_Species] -> Exchange compartment metabolite hdcea [exchange] | several | - | - | - Closed in the default model.
Exchange for opmeACP_c_ecoli3 from single species ecoli3 to exchange compartment | 3-Oxo-pimeloyl-[acyl-carrierprotein]methylester [internal_Species] -> Exchange compartment metabolite opmeACP [exchange] | several | - | - | - Closed in the default model.
Exchange for 2dmmq8_c_ecoli3 from single species ecoli3 to exchange compartment | 2-Demethylmenaquinone8 [internal_Species] -> Exchange compartment metabolite 2dmmq8 [exchange] | several | - | - | - Closed in the default model.
Exchange for 6pgc_c_ecoli3 from single species ecoli3 to exchange compartment | 6-Phospho-D-gluconate [internal_Species] -> Exchange compartment metabolite 6pgc [exchange] | several | - | - | - Closed in the default model.
Exchange for 25drapp_c_ecoli3 from single species ecoli3 to exchange compartment | 2,5-Diamino-6-(ribosylamino)-4-(3H)-pyrimidinone5#-phosphate [internal_Species] -> Exchange compartment metabolite 25drapp [exchange] | several | - | - | - Closed in the default model.
Exchange for acg5sa_c_ecoli3 from single species ecoli3 to exchange compartment | N-Acetyl-L-glutamate5-semialdehyde [internal_Species] -> Exchange compartment metabolite acg5sa [exchange] | several | - | - | - Closed in the default model.
Exchange for pran_c_ecoli3 from single species ecoli3 to exchange compartment | N-(5-Phospho-D-ribosyl)anthranilate [internal_Species] -> Exchange compartment metabolite pran [exchange] | several | - | - | - Closed in the default model.
Exchange for td2coa_c_ecoli3 from single species ecoli3 to exchange compartment | trans-Tetradec-2-enoyl-CoA [internal_Species] -> Exchange compartment metabolite td2coa [exchange] | several | - | - | - Closed in the default model.
Exchange for acgam1p_c_ecoli3 from single species ecoli3 to exchange compartment | N-Acetyl-D-glucosamine1-phosphate [internal_Species] -> Exchange compartment metabolite acgam1p [exchange] | several | - | - | - Closed in the default model.
Exchange for h2mb4p_c_ecoli3 from single species ecoli3 to exchange compartment | 1-hydroxy-2-methyl-2-(E)-butenyl4-diphosphate [internal_Species] -> Exchange compartment metabolite h2mb4p [exchange] | several | - | - | - Closed in the default model.
Exchange for 5aprbu_c_ecoli3 from single species ecoli3 to exchange compartment | 5-Amino-6-(5#-phosphoribitylamino)uracil [internal_Species] -> Exchange compartment metabolite 5aprbu [exchange] | several | - | - | - Closed in the default model.
Exchange for 2ddg6p_c_ecoli3 from single species ecoli3 to exchange compartment | 2-Dehydro-3-deoxy-D-gluconate6-phosphate [internal_Species] -> Exchange compartment metabolite 2ddg6p [exchange] | several | - | - | - Closed in the default model.
Exchange for glu1sa_c_ecoli3 from single species ecoli3 to exchange compartment | L-Glutamate1-semialdehyde [internal_Species] -> Exchange compartment metabolite glu1sa [exchange] | several | - | - | - Closed in the default model.
Exchange for dad__5_c_ecoli3 from single species ecoli3 to exchange compartment | 5#-Deoxyadenosine [internal_Species] -> Exchange compartment metabolite dad__5 [exchange] | several | - | - | - Closed in the default model.
Exchange for ps161_c_ecoli3 from single species ecoli3 to exchange compartment | phosphatidylserine(dihexadec-9-enoyl,n-C16:1) [internal_Species] -> Exchange compartment metabolite ps161 [exchange] | several | - | - | - Closed in the default model.
Exchange for gthrd_c_ecoli3 from single species ecoli3 to exchange compartment | Reducedglutathione [internal_Species] -> Exchange compartment metabolite gthrd [exchange] | several | - | - | - Closed in the default model.
Exchange for iscu_c_ecoli3 from single species ecoli3 to exchange compartment | IscUscaffoldprotein [internal_Species] -> Exchange compartment metabolite iscu [exchange] | several | - | - | - Closed in the default model.
Exchange for 3oocoa_c_ecoli3 from single species ecoli3 to exchange compartment | 3-Oxooctanoyl-CoA [internal_Species] -> Exchange compartment metabolite 3oocoa [exchange] | several | - | - | - Closed in the default model.
Exchange for 23dhdp_c_ecoli3 from single species ecoli3 to exchange compartment | 2,3-Dihydrodipicolinate [internal_Species] -> Exchange compartment metabolite 23dhdp [exchange] | several | - | - | - Closed in the default model.
Exchange for aacoa_c_ecoli3 from single species ecoli3 to exchange compartment | Acetoacetyl-CoA [internal_Species] -> Exchange compartment metabolite aacoa [exchange] | several | - | - | - Closed in the default model.
Exchange for btcoa_c_ecoli3 from single species ecoli3 to exchange compartment | Butanoyl-CoA [internal_Species] -> Exchange compartment metabolite btcoa [exchange] | several | - | - | - Closed in the default model.
Exchange for 2ohph_c_ecoli3 from single species ecoli3 to exchange compartment | 2-Octaprenyl-6-hydroxyphenol [internal_Species] -> Exchange compartment metabolite 2ohph [exchange] | several | - | - | - Closed in the default model.
Exchange for 3hddcoa_c_ecoli3 from single species ecoli3 to exchange compartment | (S)-3-Hydroxydodecanoyl-CoA [internal_Species] -> Exchange compartment metabolite 3hddcoa [exchange] | several | - | - | - Closed in the default model.
Exchange for aspsa_c_ecoli3 from single species ecoli3 to exchange compartment | L-Aspartate4-semialdehyde [internal_Species] -> Exchange compartment metabolite aspsa [exchange] | several | - | - | - Closed in the default model.
Exchange for frdp_c_ecoli3 from single species ecoli3 to exchange compartment | Farnesyldiphosphate [internal_Species] -> Exchange compartment metabolite frdp [exchange] | several | - | - | - Closed in the default model.
Exchange for 2mahmp_c_ecoli3 from single species ecoli3 to exchange compartment | 2-Methyl-4-amino-5-hydroxymethylpyrimidinediphosphate [internal_Species] -> Exchange compartment metabolite 2mahmp [exchange] | several | - | - | - Closed in the default model.
Exchange for k_p_ecoli3 from single species ecoli3 to exchange compartment | potassium [internal_Species] -> Exchange compartment metabolite k [exchange] | several | - | - | - Closed in the default model.
Exchange for accoa_c_ecoli3 from single species ecoli3 to exchange compartment | Acetyl-CoA [internal_Species] -> Exchange compartment metabolite accoa [exchange] | several | - | - | - Closed in the default model.
Exchange for 2me4p_c_ecoli3 from single species ecoli3 to exchange compartment | 2-C-methyl-D-erythritol4-phosphate [internal_Species] -> Exchange compartment metabolite 2me4p [exchange] | several | - | - | - Closed in the default model.
Exchange for 3ohcoa_c_ecoli3 from single species ecoli3 to exchange compartment | 3-Oxohexanoyl-CoA [internal_Species] -> Exchange compartment metabolite 3ohcoa [exchange] | several | - | - | - Closed in the default model.
Exchange for pant__R_c_ecoli3 from single species ecoli3 to exchange compartment | (R)-Pantoate [internal_Species] -> Exchange compartment metabolite pant__R [exchange] | several | - | - | - Closed in the default model.
Exchange for glutrna_c_ecoli3 from single species ecoli3 to exchange compartment | L-Glutamyl-tRNA(Glu) [internal_Species] -> Exchange compartment metabolite glutrna [exchange] | several | - | - | - Closed in the default model.
Exchange for pram_c_ecoli3 from single species ecoli3 to exchange compartment | 5-Phospho-beta-D-ribosylamine [internal_Species] -> Exchange compartment metabolite pram [exchange] | several | - | - | - Closed in the default model.
Exchange for egmeACP_c_ecoli3 from single species ecoli3 to exchange compartment | Enoylglutaryl-[acyl-carrierprotein]methylester [internal_Species] -> Exchange compartment metabolite egmeACP [exchange] | several | - | - | - Closed in the default model.
Exchange for 8aonn_c_ecoli3 from single species ecoli3 to exchange compartment | 8-Amino-7-oxononanoate [internal_Species] -> Exchange compartment metabolite 8aonn [exchange] | several | - | - | - Closed in the default model.
Exchange for 2h3oppan_c_ecoli3 from single species ecoli3 to exchange compartment | 2-Hydroxy-3-oxopropanoate [internal_Species] -> Exchange compartment metabolite 2h3oppan [exchange] | several | - | - | - Closed in the default model.
Exchange for 2p4c2me_c_ecoli3 from single species ecoli3 to exchange compartment | 2-phospho-4-(cytidine5#-diphospho)-2-C-methyl-D-erythritol [internal_Species] -> Exchange compartment metabolite 2p4c2me [exchange] | several | - | - | - Closed in the default model.
Exchange for e4p_c_ecoli3 from single species ecoli3 to exchange compartment | D-Erythrose4-phosphate [internal_Species] -> Exchange compartment metabolite e4p [exchange] | several | - | - | - Closed in the default model.
Exchange for acser_c_ecoli3 from single species ecoli3 to exchange compartment | O-Acetyl-L-serine [internal_Species] -> Exchange compartment metabolite acser [exchange] | several | - | - | - Closed in the default model.
Exchange for cys__L_c_ecoli3 from single species ecoli3 to exchange compartment | L-Cysteine [internal_Species] -> Exchange compartment metabolite cys__L [exchange] | several | - | - | - Closed in the default model.
Exchange for nad_c_ecoli3 from single species ecoli3 to exchange compartment | Nicotinamideadeninedinucleotide [internal_Species] -> Exchange compartment metabolite nad [exchange] | several | - | - | - Closed in the default model.
Exchange for 2oph_c_ecoli3 from single species ecoli3 to exchange compartment | 2-Octaprenylphenol [internal_Species] -> Exchange compartment metabolite 2oph [exchange] | several | - | - | - Closed in the default model.
Exchange for dhap_c_ecoli3 from single species ecoli3 to exchange compartment | Dihydroxyacetonephosphate [internal_Species] -> Exchange compartment metabolite dhap [exchange] | several | - | - | - Closed in the default model.
Exchange for 4adcho_c_ecoli3 from single species ecoli3 to exchange compartment | 4-amino-4-deoxychorismate [internal_Species] -> Exchange compartment metabolite 4adcho [exchange] | several | - | - | - Closed in the default model.
Exchange for thf_c_ecoli3 from single species ecoli3 to exchange compartment | 5,6,7,8-Tetrahydrofolate [internal_Species] -> Exchange compartment metabolite thf [exchange] | several | - | - | - Closed in the default model.
Exchange for mlthf_c_ecoli3 from single species ecoli3 to exchange compartment | 5,10-Methylenetetrahydrofolate [internal_Species] -> Exchange compartment metabolite mlthf [exchange] | several | - | - | - Closed in the default model.
Exchange for 3ig3p_c_ecoli3 from single species ecoli3 to exchange compartment | C#-(3-Indolyl)-glycerol3-phosphate [internal_Species] -> Exchange compartment metabolite 3ig3p [exchange] | several | - | - | - Closed in the default model.
Exchange for q8_c_ecoli3 from single species ecoli3 to exchange compartment | Ubiquinone-8 [internal_Species] -> Exchange compartment metabolite q8 [exchange] | several | - | - | - Closed in the default model.
Exchange for dann_c_ecoli3 from single species ecoli3 to exchange compartment | 7,8-Diaminononanoate [internal_Species] -> Exchange compartment metabolite dann [exchange] | several | - | - | - Closed in the default model.
Exchange for cbasp_c_ecoli3 from single species ecoli3 to exchange compartment | N-Carbamoyl-L-aspartate [internal_Species] -> Exchange compartment metabolite cbasp [exchange] | several | - | - | - Closed in the default model.
Exchange for ump_c_ecoli3 from single species ecoli3 to exchange compartment | UMP [internal_Species] -> Exchange compartment metabolite ump [exchange] | several | - | - | - Closed in the default model.
Exchange for grxrd_c_ecoli3 from single species ecoli3 to exchange compartment | glutaredoxin(reduced) [internal_Species] -> Exchange compartment metabolite grxrd [exchange] | several | - | - | - Closed in the default model.
Exchange for prbamp_c_ecoli3 from single species ecoli3 to exchange compartment | 1-(5-Phosphoribosyl)-AMP [internal_Species] -> Exchange compartment metabolite prbamp [exchange] | several | - | - | - Closed in the default model.
Exchange for phthr_c_ecoli3 from single species ecoli3 to exchange compartment | O-Phospho-4-hydroxy-L-threonine [internal_Species] -> Exchange compartment metabolite phthr [exchange] | several | - | - | - Closed in the default model.
Exchange for ahcys_c_ecoli3 from single species ecoli3 to exchange compartment | S-Adenosyl-L-homocysteine [internal_Species] -> Exchange compartment metabolite ahcys [exchange] | several | - | - | - Closed in the default model.
Exchange for gar_c_ecoli3 from single species ecoli3 to exchange compartment | N1-(5-Phospho-D-ribosyl)glycinamide [internal_Species] -> Exchange compartment metabolite gar [exchange] | several | - | - | - Closed in the default model.
Exchange for pa161_c_ecoli3 from single species ecoli3 to exchange compartment | 1,2-dihexadec-9-enoyl-sn-glycerol3-phosphate [internal_Species] -> Exchange compartment metabolite pa161 [exchange] | several | - | - | - Closed in the default model.
Exchange for q8h2_c_ecoli3 from single species ecoli3 to exchange compartment | Ubiquinol-8 [internal_Species] -> Exchange compartment metabolite q8h2 [exchange] | several | - | - | - Closed in the default model.
Exchange for rhcys_c_ecoli3 from single species ecoli3 to exchange compartment | S-Ribosyl-L-homocysteine [internal_Species] -> Exchange compartment metabolite rhcys [exchange] | several | - | - | - Closed in the default model.
Exchange for nadh_c_ecoli3 from single species ecoli3 to exchange compartment | Nicotinamideadeninedinucleotide-reduced [internal_Species] -> Exchange compartment metabolite nadh [exchange] | several | - | - | - Closed in the default model.
Exchange for 4fe4s_c_ecoli3 from single species ecoli3 to exchange compartment | [4Fe-4S]iron-sulfurcluster [internal_Species] -> Exchange compartment metabolite 4fe4s [exchange] | several | - | - | - Closed in the default model.
Exchange for dc2coa_c_ecoli3 from single species ecoli3 to exchange compartment | trans-Dec-2-enoyl-CoA [internal_Species] -> Exchange compartment metabolite dc2coa [exchange] | several | - | - | - Closed in the default model.
Exchange for glu5sa_c_ecoli3 from single species ecoli3 to exchange compartment | L-Glutamate5-semialdehyde [internal_Species] -> Exchange compartment metabolite glu5sa [exchange] | several | - | - | - Closed in the default model.
Exchange for kdolipid4_c_ecoli3 from single species ecoli3 to exchange compartment | KDO-lipidIV(A) [internal_Species] -> Exchange compartment metabolite kdolipid4 [exchange] | several | - | - | - Closed in the default model.
Exchange for damp_c_ecoli3 from single species ecoli3 to exchange compartment | dAMP [internal_Species] -> Exchange compartment metabolite damp [exchange] | several | - | - | - Closed in the default model.
Exchange for 4hbz_c_ecoli3 from single species ecoli3 to exchange compartment | 4-Hydroxybenzoate [internal_Species] -> Exchange compartment metabolite 4hbz [exchange] | several | - | - | - Closed in the default model.
Exchange for glxBIO_c_ecoli3 from single species ecoli3 to exchange compartment | glxBIO c [internal_Species] -> Exchange compartment metabolite glxBIO [exchange] | several | - | - | - Closed in the default model.
Exchange for 3hhcoa_c_ecoli3 from single species ecoli3 to exchange compartment | (S)-3-Hydroxyhexanoyl-CoA [internal_Species] -> Exchange compartment metabolite 3hhcoa [exchange] | several | - | - | - Closed in the default model.
Exchange for uama_c_ecoli3 from single species ecoli3 to exchange compartment | UDP-N-acetylmuramoyl-L-alanine [internal_Species] -> Exchange compartment metabolite uama [exchange] | several | - | - | - Closed in the default model.
Exchange for acorn_c_ecoli3 from single species ecoli3 to exchange compartment | N2-Acetyl-L-ornithine [internal_Species] -> Exchange compartment metabolite acorn [exchange] | several | - | - | - Closed in the default model.
Exchange for pan4p_c_ecoli3 from single species ecoli3 to exchange compartment | Pantetheine4#-phosphate [internal_Species] -> Exchange compartment metabolite pan4p [exchange] | several | - | - | - Closed in the default model.
Exchange for phom_c_ecoli3 from single species ecoli3 to exchange compartment | O-Phospho-L-homoserine [internal_Species] -> Exchange compartment metabolite phom [exchange] | several | - | - | - Closed in the default model.
Exchange for 4per_c_ecoli3 from single species ecoli3 to exchange compartment | 4-Phospho-D-erythronate [internal_Species] -> Exchange compartment metabolite 4per [exchange] | several | - | - | - Closed in the default model.
Exchange for 3mop_c_ecoli3 from single species ecoli3 to exchange compartment | (S)-3-Methyl-2-oxopentanoate [internal_Species] -> Exchange compartment metabolite 3mop [exchange] | several | - | - | - Closed in the default model.
Exchange for 23dhmb_c_ecoli3 from single species ecoli3 to exchange compartment | (R)-2,3-Dihydroxy-3-methylbutanoate [internal_Species] -> Exchange compartment metabolite 23dhmb [exchange] | several | - | - | - Closed in the default model.
Exchange for prfp_c_ecoli3 from single species ecoli3 to exchange compartment | 1-(5-Phosphoribosyl)-5-[(5-phosphoribosylamino)methylideneamino]imidazole-4-carboxamide [internal_Species] -> Exchange compartment metabolite prfp [exchange] | several | - | - | - Closed in the default model.
Exchange for 3hhdcoa_c_ecoli3 from single species ecoli3 to exchange compartment | (S)-3-Hydroxyhexadecanoyl-CoA [internal_Species] -> Exchange compartment metabolite 3hhdcoa [exchange] | several | - | - | - Closed in the default model.
Exchange for udp_c_ecoli3 from single species ecoli3 to exchange compartment | UDP [internal_Species] -> Exchange compartment metabolite udp [exchange] | several | - | - | - Closed in the default model.
Exchange for cpmp_c_ecoli3 from single species ecoli3 to exchange compartment | cyclicpyranopterinmonophosphate [internal_Species] -> Exchange compartment metabolite cpmp [exchange] | several | - | - | - Closed in the default model.
Exchange for hgmeACP_c_ecoli3 from single species ecoli3 to exchange compartment | 3-Hydroxyglutaryl-[acyl-carrierprotein]methylester [internal_Species] -> Exchange compartment metabolite hgmeACP [exchange] | several | - | - | - Closed in the default model.
Exchange for air_c_ecoli3 from single species ecoli3 to exchange compartment | 5-amino-1-(5-phospho-D-ribosyl)imidazole [internal_Species] -> Exchange compartment metabolite air [exchange] | several | - | - | - Closed in the default model.
Exchange for b2coa_c_ecoli3 from single species ecoli3 to exchange compartment | Crotonoyl-CoA [internal_Species] -> Exchange compartment metabolite b2coa [exchange] | several | - | - | - Closed in the default model.
Exchange for his__L_c_ecoli3 from single species ecoli3 to exchange compartment | L-Histidine [internal_Species] -> Exchange compartment metabolite his__L [exchange] | several | - | - | - Closed in the default model.
Exchange for gmp_c_ecoli3 from single species ecoli3 to exchange compartment | GMP [internal_Species] -> Exchange compartment metabolite gmp [exchange] | several | - | - | - Closed in the default model.
Exchange for grxox_c_ecoli3 from single species ecoli3 to exchange compartment | glutaredoxin(oxidized) [internal_Species] -> Exchange compartment metabolite grxox [exchange] | several | - | - | - Closed in the default model.
Exchange for indole_c_ecoli3 from single species ecoli3 to exchange compartment | Indole [internal_Species] -> Exchange compartment metabolite indole [exchange] | several | - | - | - Closed in the default model.
Exchange for ahdt_c_ecoli3 from single species ecoli3 to exchange compartment | 2-Amino-4-hydroxy-6-(erythro-1,2,3-trihydroxypropyl)dihydropteridinetriphosphate [internal_Species] -> Exchange compartment metabolite ahdt [exchange] | several | - | - | - Closed in the default model.
Exchange for orn_c_ecoli3 from single species ecoli3 to exchange compartment | Ornithine [internal_Species] -> Exchange compartment metabolite orn [exchange] | several | - | - | - Closed in the default model.
Exchange for iscu__2fe2s_c_ecoli3 from single species ecoli3 to exchange compartment | IscUwithbound[2Fe-2S]cluster [internal_Species] -> Exchange compartment metabolite iscu__2fe2s [exchange] | several | - | - | - Closed in the default model.
Exchange for pyr_c_ecoli3 from single species ecoli3 to exchange compartment | Pyruvate [internal_Species] -> Exchange compartment metabolite pyr [exchange] | several | - | - | - Closed in the default model.
Exchange for hx2coa_c_ecoli3 from single species ecoli3 to exchange compartment | trans-Hex-2-enoyl-CoA [internal_Species] -> Exchange compartment metabolite hx2coa [exchange] | several | - | - | - Closed in the default model.
Exchange for amp_c_ecoli3 from single species ecoli3 to exchange compartment | AMP [internal_Species] -> Exchange compartment metabolite amp [exchange] | several | - | - | - Closed in the default model.
Exchange for gam1p_c_ecoli3 from single species ecoli3 to exchange compartment | D-Glucosamine1-phosphate [internal_Species] -> Exchange compartment metabolite gam1p [exchange] | several | - | - | - Closed in the default model.
Exchange for dhor__S_c_ecoli3 from single species ecoli3 to exchange compartment | (S)-Dihydroorotate [internal_Species] -> Exchange compartment metabolite dhor__S [exchange] | several | - | - | - Closed in the default model.
Exchange for glyc__R_c_ecoli3 from single species ecoli3 to exchange compartment | (R)-Glycerate [internal_Species] -> Exchange compartment metabolite glyc__R [exchange] | several | - | - | - Closed in the default model.
Exchange for dha_c_ecoli3 from single species ecoli3 to exchange compartment | Dihydroxyacetone [internal_Species] -> Exchange compartment metabolite dha [exchange] | several | - | - | - Closed in the default model.
Exchange for grdp_c_ecoli3 from single species ecoli3 to exchange compartment | Geranyldiphosphate [internal_Species] -> Exchange compartment metabolite grdp [exchange] | several | - | - | - Closed in the default model.
Exchange for pap_c_ecoli3 from single species ecoli3 to exchange compartment | Adenosine3#,5#-bisphosphate [internal_Species] -> Exchange compartment metabolite pap [exchange] | several | - | - | - Closed in the default model.
Exchange for sl2a6o_c_ecoli3 from single species ecoli3 to exchange compartment | N-Succinyl-2-L-amino-6-oxoheptanedioate [internal_Species] -> Exchange compartment metabolite sl2a6o [exchange] | several | - | - | - Closed in the default model.
Exchange for xmp_c_ecoli3 from single species ecoli3 to exchange compartment | Xanthosine5#-phosphate [internal_Species] -> Exchange compartment metabolite xmp [exchange] | several | - | - | - Closed in the default model.
Exchange for dscl_c_ecoli3 from single species ecoli3 to exchange compartment | dihydrosirohydrochlorin [internal_Species] -> Exchange compartment metabolite dscl [exchange] | several | - | - | - Closed in the default model.
Exchange for asn__L_c_ecoli3 from single species ecoli3 to exchange compartment | L-Asparagine [internal_Species] -> Exchange compartment metabolite asn__L [exchange] | several | - | - | - Closed in the default model.
Exchange for 3dhq_c_ecoli3 from single species ecoli3 to exchange compartment | 3-Dehydroquinate [internal_Species] -> Exchange compartment metabolite 3dhq [exchange] | several | - | - | - Closed in the default model.
Exchange for pep_c_ecoli3 from single species ecoli3 to exchange compartment | Phosphoenolpyruvate [internal_Species] -> Exchange compartment metabolite pep [exchange] | several | - | - | - Closed in the default model.
Exchange for cdp_c_ecoli3 from single species ecoli3 to exchange compartment | CDP [internal_Species] -> Exchange compartment metabolite cdp [exchange] | several | - | - | - Closed in the default model.
Exchange for ile__L_c_ecoli3 from single species ecoli3 to exchange compartment | L-Isoleucine [internal_Species] -> Exchange compartment metabolite ile__L [exchange] | several | - | - | - Closed in the default model.
Exchange for hdd2coa_c_ecoli3 from single species ecoli3 to exchange compartment | trans-Hexadec-2-enoyl-CoA [internal_Species] -> Exchange compartment metabolite hdd2coa [exchange] | several | - | - | - Closed in the default model.
Exchange for oaa_c_ecoli3 from single species ecoli3 to exchange compartment | Oxaloacetate [internal_Species] -> Exchange compartment metabolite oaa [exchange] | several | - | - | - Closed in the default model.
Exchange for glx_c_ecoli3 from single species ecoli3 to exchange compartment | Glyoxylate [internal_Species] -> Exchange compartment metabolite glx [exchange] | several | - | - | - Closed in the default model.
Exchange for na1_p_ecoli3 from single species ecoli3 to exchange compartment | Sodium [internal_Species] -> Exchange compartment metabolite na1 [exchange] | several | - | - | - Closed in the default model.
Exchange for argsuc_c_ecoli3 from single species ecoli3 to exchange compartment | N(omega)-(L-Arginino)succinate [internal_Species] -> Exchange compartment metabolite argsuc [exchange] | several | - | - | - Closed in the default model.
Exchange for citr__L_c_ecoli3 from single species ecoli3 to exchange compartment | L-Citrulline [internal_Species] -> Exchange compartment metabolite citr__L [exchange] | several | - | - | - Closed in the default model.
Exchange for ribflv_c_ecoli3 from single species ecoli3 to exchange compartment | Riboflavin [internal_Species] -> Exchange compartment metabolite ribflv [exchange] | several | - | - | - Closed in the default model.
Exchange for hco3_c_ecoli3 from single species ecoli3 to exchange compartment | Bicarbonate [internal_Species] -> Exchange compartment metabolite hco3 [exchange] | several | - | - | - Closed in the default model.
Exchange for udcpdp_c_ecoli3 from single species ecoli3 to exchange compartment | Undecaprenyldiphosphate [internal_Species] -> Exchange compartment metabolite udcpdp [exchange] | several | - | - | - Closed in the default model.
Exchange for prbatp_c_ecoli3 from single species ecoli3 to exchange compartment | 1-(5-Phosphoribosyl)-ATP [internal_Species] -> Exchange compartment metabolite prbatp [exchange] | several | - | - | - Closed in the default model.
Exchange for hdceap_c_ecoli3 from single species ecoli3 to exchange compartment | Hexadecanoyl-phosphate(n-C16:1) [internal_Species] -> Exchange compartment metabolite hdceap [exchange] | several | - | - | - Closed in the default model.
Exchange for prlp_c_ecoli3 from single species ecoli3 to exchange compartment | 5-[(5-phospho-1-deoxyribulos-1-ylamino)methylideneamino]-1-(5-phosphoribosyl)imidazole-4-carboxamide [internal_Species] -> Exchange compartment metabolite prlp [exchange] | several | - | - | - Closed in the default model.
Exchange for lys__L_c_ecoli3 from single species ecoli3 to exchange compartment | L-Lysine [internal_Species] -> Exchange compartment metabolite lys__L [exchange] | several | - | - | - Closed in the default model.
Exchange for acg5p_c_ecoli3 from single species ecoli3 to exchange compartment | N-Acetyl-L-glutamyl5-phosphate [internal_Species] -> Exchange compartment metabolite acg5p [exchange] | several | - | - | - Closed in the default model.
Exchange for ddcacoa_c_ecoli3 from single species ecoli3 to exchange compartment | Dodecanoyl-CoA(n-C12:0CoA) [internal_Species] -> Exchange compartment metabolite ddcacoa [exchange] | several | - | - | - Closed in the default model.
Exchange for fgam_c_ecoli3 from single species ecoli3 to exchange compartment | N2-Formyl-N1-(5-phospho-D-ribosyl)glycinamide [internal_Species] -> Exchange compartment metabolite fgam [exchange] | several | - | - | - Closed in the default model.
Exchange for ACP_c_ecoli3 from single species ecoli3 to exchange compartment | acylcarrierprotein [internal_Species] -> Exchange compartment metabolite ACP [exchange] | several | - | - | - Closed in the default model.
Exchange for 3psme_c_ecoli3 from single species ecoli3 to exchange compartment | 5-O-(1-Carboxyvinyl)-3-phosphoshikimate [internal_Species] -> Exchange compartment metabolite 3psme [exchange] | several | - | - | - Closed in the default model.

Subsystem: Transport